Galactose metabolism in Lachnoclostridium nov ERR1022273
Subsystem of AGORA2 Lachnoclostridium nov ERR1022273, a genome-scale metabolic model of Lachnoclostridium nov ERR1022273, version 2.01. It holds 4 reactions and 15 genes.
Reactions are grouped by the subsystem they have in other AGORA2 strains.

1. b-galactosidase, EC 3.2.1.23
   H2O + Lactose => D-Galactose + D-glucose  (cytoplasm)
   Genes: ERR1022273.contigs.RAST.CDS.922 or ERR1022273.contigs.RAST.CDS.1427 or ERR1022273.contigs.RAST.CDS.187 or ERR1022273.contigs.RAST.CDS.1588 or ERR1022273.contigs.RAST.CDS.100 or ERR1022273.contigs.RAST.CDS.2982 or ERR1022273.contigs.RAST.CDS.1692 or ERR1022273.contigs.RAST.CDS.2860 or ERR1022273.contigs.RAST.CDS.1426 or ERR1022273.contigs.RAST.CDS.3010 or ERR1022273.contigs.RAST.CDS.2250

2. Galactokinase, EC 2.7.1.6
   ATP + D-Galactose => ADP + D-galactopyranose 1-phosphate + H+  (cytoplasm)
   Genes: ERR1022273.contigs.RAST.CDS.2297

3. Galactose-1-Phosphate Uridylyltransferase, EC 2.7.7.10, 2.7.7.64
   D-galactopyranose 1-phosphate + H+ + UTP <=> Diphosphate + UDP-D-galactose(2-)  (cytoplasm)
   Genes: ERR1022273.contigs.RAST.CDS.2298

4. UDPglucose 4-Epimerase, EC 5.1.3.2
   UDPglucose <=> UDP-D-galactose(2-)  (cytoplasm)
   Genes: ERR1022273.contigs.RAST.CDS.2839 or ERR1022273.contigs.RAST.CDS.2299